One subsystem of AGORA2 Escherichia coli O103H25 str NIPH 11060424, a genome-scale metabolic model of Escherichia coli O103H25 str NIPH 11060424, version 2.01: 35 reactions and 70 genes.

1. L-Citramalyl-CoA hydro-lyase
   (3S)-citramalyl-CoA(5-) <=> H2O + itaconyl-CoA(5-)  (cytosol)
   Genes: M3E_RS0121010

2. aldehyde dehydrogenase (aminoacetaldehyde, nad[c]), EC 1.2.1.3
   Aminoacetaldehyde + H2O + NAD+ <=> Glycine + 2 H+ + NADH  (cytosol)
   Genes: WP_001075711.1 or WP_000153502.1 or WP_000115939.1 or WP_000183978.1
   MetaNetX MNXR27865

3. (R)-Acetoin racemase
   (R)-Acetoin <=> (S)-Acetoin  (cytosol)
   Genes: M3E_RS0119180 or WP_001062775.1 or M3E_RS0110555 or WP_000816280.1

4. 2-Oxogluterate synthase, EC 1.2.4.2, 1.8.1.4, 2.3.1.61
   CO2 + NADH + Succinyl-CoA => 2-Oxoglutarate + CoA + NAD+  (cytosol)
   Genes: M3E_RS0103685 or M3E_RS0103690
   MetaNetX MNXR595

5. alcohol dehydrogenase (glycerol), EC 1.1.1.1
   D-Glyceraldehyde + H+ + NADH <=> Glycerol + NAD+  (cytosol)
   Genes: (M3E_RS0106420 or WP_000645214.1 or M3E_RS0107610 or M3E_RS0121775 or M3E_RS0123775 or WP_001349988.1 or M3E_RS0101560 or M3E_RS0120060 or WP_001443420.1 or WP_000737360.1) or WP_001058807.1
   MetaNetX MNXR68334

6. Alcohol Dehydrogenase (L-Lactaldehyde), EC 1.1.1.21, 1.1.1.6
   (S)-lactaldehyde + NAD+ => H+ + methylglyoxal + NADH  (cytosol)
   Genes: WP_001058807.1
   KEGG R10715; MetaNetX MNXR95715

7. Lactoylglutathione Lyase, EC 4.4.1.5
   Reduced glutathione + methylglyoxal => (R)-S-lactoylglutathionate(1-)  (cytosol)
   Genes: M3E_RS0108380 or WP_001237796.1
   Rhea 19072; KEGG R02530; MetaNetX MNXR100355

8. Hydroxyacylglutathione Hydrolase, EC 3.1.2.6
   H2O + (R)-S-lactoylglutathionate(1-) => Reduced glutathione + H+ + D-lactate  (cytosol)
   Genes: WP_001052757.1 or M3E_RS0100990
   Rhea 25248; KEGG R01736; MetaNetX MNXR100353

9. D-Lactate dehydrogenase irreversible, EC 1.1.2.4, 1.1.2.5
   2 Ferricytochrome c + D-lactate => 2 Ferrocytochrome C + 2 H+ + Pyruvate  (cytosol)
   Genes: WP_000097389.1 or M3E_RS0107220 or M3E_RS0111500
   MetaNetX MNXR68632

10. 2-aceto-2-hydroxybutanoate synthase, EC 2.2.1.6
   2-Oxobutanoate + H+ + Pyruvate => (S)-2-Aceto-2-hydroxybutanoate + CO2  (cytosol)
   Genes: WP_000168480.1
   MetaNetX MNXR76182

11. 4-hydroxy-2-oxohexanoate pyruvate-lyase (propanal-forming)
   Propanal + Pyruvate <=> 4-Hydroxy-2-oxohexanoate  (cytosol)
   Genes: WP_001013499.1 or M3E_RS0101675

12. D-Lactate Dehydrogenase, EC 1.1.1.28
   D-lactate + NAD+ <=> H+ + NADH + Pyruvate  (cytosol)
   Genes: (M3E_RS0107220 or M3E_RS0111500 or WP_000097389.1) or (M3E_RS0107220 or M3E_RS0111500 or WP_000097389.1)
   Rhea 16372; KEGG R00704; MetaNetX MNXR101037

13. pyruvate formate lyase, EC 2.3.1.54
   CoA + Pyruvate => Acetyl-CoA + Formate  (cytosol)
   Genes: (M3E_RS0117925 or M3E_RS0122125 or M3E_RS0104415) or (M3E_RS0104420 or M3E_RS0104815 or M3E_RS0122130)
   MetaNetX MNXR4175

14. acetaldehyde dehydrogenase (acetylating), EC 1.2.1.10
   Acetaldehyde + CoA + NAD+ <=> Acetyl-CoA + H+ + NADH  (cytosol)
   Genes: M3E_RS0113730 or WP_000044312.1 or M3E_RS0106420
   MetaNetX MNXR353

15. Acetyl-CoA:carbon-dioxide ligase (ADP-forming), EC 6.4.1.2
   Acetyl-CoA + Carboxybiotin-carboxyl-carrier protein => Holocarboxylase (biotin covalent bound to Lys residue of apoC) + Malonyl-CoA  (cytosol)
   Genes: M3E_RS0100875 and M3E_RS0112375
   MetaNetX MNXR48676

16. Pyruvate-flavodoxin oxidoreductase (EC 1.2.7.-), EC 1.2.7.1
   Acetyl-CoA + CO2 + Reduced ferredoxin <=> CoA + Oxidized ferredoxin + H+ + Pyruvate  (cytosol)
   Genes: M3E_RS0107205
   MetaNetX MNXR84837

17. pyruvate oxidase, EC 1.2.2.2
   H2O + Pyruvate + Ubiquinone-8 => Acetate + CO2 + Ubiquinol-8  (cytosol)
   Genes: M3E_RS0104660
   MetaNetX MNXR55841

18. acetate kinase, EC 2.7.2.1
   Acetate + ATP <=> Acetyl phosphate + ADP  (cytosol)
   Genes: (WP_000095707.1 or M3E_RS0112275 or M3E_RS0117930) or M3E_RS0117930
   MetaNetX MNXR390

19. acylphosphatase (2), EC 3.6.1.7
   Acetyl phosphate + H2O => Acetate + H+ + phosphate  (cytosol)
   Genes: M3E_RS0105155
   MetaNetX MNXR461

20. Pyrophosphate:acetate phosphotransferase
   Acetate + Diphosphate => Acetyl phosphate + phosphate  (cytosol)
   Genes: WP_000661621.1 or M3E_RS0101520
   MetaNetX MNXR8294

21. phosphotransacetylase, EC 2.3.1.8
   Acetyl-CoA + phosphate <=> Acetyl phosphate + CoA  (cytosol)
   Genes: WP_000086722.1 or WP_000582952.1 or M3E_RS0112280
   MetaNetX MNXR4502

22. pyruvate oxidase, EC 1.2.3.3
   H+ + O2 + phosphate + Pyruvate => Acetyl phosphate + CO2 + Hydrogen peroxide  (cytosol)
   Genes: WP_000815362.1
   MetaNetX MNXR4372

23. Formate-hydrogen lyase, EC 1.2.1.2, 1.12.1.2
   Formate + H+ => CO2 + Hydrogen  (cytosol)
   MetaNetX MNXR68996

24. D-lactate dehydrogenase, EC 1.1.2.4
   D-lactate + Ubiquinone-8 => Pyruvate + Ubiquinol-8  (cytosol)
   Genes: M3E_RS0111500 or M3E_RS0107220 or WP_000097389.1
   MetaNetX MNXR69308

25. Lactaldehyde Dehydrogenase, EC 1.2.1.22
   H2O + (S)-lactaldehyde + NAD+ => 2 H+ + L-lactate + NADH  (cytosol)
   Genes: M3E_RS0121780 or M3E_RS0107310
   Rhea 14280; KEGG R01446; MetaNetX MNXR101018

26. S lactate acetaldehyde lyase formate forming
   L-lactate => Acetaldehyde + Formate  (cytosol)
   Genes: M3E_RS0124420

27. L-Lactate dehydrogenase, irreversible
   2 Ferricytochrome c + L-lactate => 2 Ferrocytochrome C + 2 H+ + Pyruvate  (cytosol)
   Genes: M3E_RS0121425

28. L-Lactate dehydrogenase (ubiquinone), EC 1.1.2.3
   L-lactate + Ubiquinone-8 => Pyruvate + Ubiquinol-8  (cytosol)
   Genes: M3E_RS0121425
   MetaNetX MNXR55668

29. L-Lactate dehydrogenase (menaquinone), EC 1.1.2.3
   L-lactate + Menaquinone 8 => Menaquinol 8 + Pyruvate  (cytosol)
   Genes: M3E_RS0121425
   MetaNetX MNXR69304

30. Lactaldehyde reductase (glycolaldehyde)
   glycolaldehyde + H+ + NADH <=> 1,2-Ethanediol + NAD+  (cytosol)
   Genes: M3E_RS0115585 or WP_000013591.1
   MetaNetX MNXR14888

31. Malic Enzyme (NADP), EC 1.1.1.40
   L-malate + NADP+ => CO2 + NADPH + Pyruvate  (cytosol)
   Genes: M3E_RS0113770 or WP_000342642.1
   Rhea 18256; KEGG R00216; MetaNetX MNXR101443

32. Dihydroxyacetone phosphotransferase, EC 2.7.1.121
   glycerone + Phosphoenolpyruvate => Dihydroxyacetone phosphate + Pyruvate  (cytosol)
   Genes: M3E_RS0106200 or M3E_RS0106205
   MetaNetX MNXR1539

33. Methylglyoxal Synthase, EC 4.2.3.3
   Dihydroxyacetone phosphate => methylglyoxal + phosphate  (cytosol)
   Genes: WP_000424181.1 or M3E_RS0105130
   Rhea 17940; KEGG R01016; MetaNetX MNXR101551

34. phosphoenolpyruvate carboxylase, EC 4.1.1.31
   CO2 + H2O + Phosphoenolpyruvate => H+ + Oxaloacetate + phosphate  (cytosol)
   Genes: M3E_RS0122150 or WP_001005579.1

35. Pyrophosphate:oxaloacetate carboxy-lyase (transphosphorylating)
   Oxaloacetate + Diphosphate => CO2 + Phosphoenolpyruvate + phosphate  (cytosol)
   Genes: M3E_RS0116250 or WP_000122087.1
   MetaNetX MNXR6073

Genes: M3E_RS0121010, WP_001075711.1, WP_000153502.1, WP_000115939.1, WP_000183978.1, M3E_RS0113730, WP_000044312.1, M3E_RS0106420, M3E_RS0100875, M3E_RS0112375, WP_000168480.1, WP_000095707.1, M3E_RS0112275, M3E_RS0117930, M3E_RS0119180, WP_001062775.1, M3E_RS0110555, WP_000816280.1, M3E_RS0105155, M3E_RS0103685, M3E_RS0103690, WP_000645214.1, M3E_RS0107610, M3E_RS0121775, M3E_RS0123775, WP_001349988.1, M3E_RS0101560, M3E_RS0120060, WP_001443420.1, WP_000737360.1, WP_001058807.1, M3E_RS0106200, M3E_RS0106205, WP_000097389.1, M3E_RS0107220, M3E_RS0111500, WP_001052757.1, M3E_RS0100990, WP_001013499.1, M3E_RS0101675, M3E_RS0124420, M3E_RS0121780, M3E_RS0107310, M3E_RS0115585, WP_000013591.1, M3E_RS0108380, WP_001237796.1, M3E_RS0121425, M3E_RS0113770, WP_000342642.1, WP_000424181.1, M3E_RS0105130, M3E_RS0117925, M3E_RS0122125, M3E_RS0104415, M3E_RS0104420, M3E_RS0104815, M3E_RS0122130, M3E_RS0107205, M3E_RS0104660, M3E_RS0122150, WP_001005579.1, WP_000661621.1, M3E_RS0101520, M3E_RS0116250, WP_000122087.1, WP_000086722.1, WP_000582952.1, M3E_RS0112280, WP_000815362.1

Subsystem: Pyruvate metabolism